Nitrogen cycle - Alteromonas stellipolaris R10SW13
KEGG pathway aaw01310
Organism: Alteromonas stellipolaris R10SW13 (Prokaryotes > Bacteria > other Gammaproteobacteria > Alteromonas)
Derived from the reference map by orthology, which does not show that the pathway is active here.
Class: Pathway map

This map is essentially the same as map00910 Nitrogen metabolism, but an emphasis here is how chemical compounds are transformed as a biogeochemical cycle and how different microorganisms are involved in specific transformation processes represented by KEGG module M numbers. They include: nitrogen fixation of converting atmospheric nitrogen to ammonia by diazotrophs, such as Rhizobium and Klebsiella, nitrification or oxidation of ammonia to nitrite and nitrate by denitrifying bacteria, such as Nitrosospira, denitrification or reduction of nitrate ultimately to molecular nitrogen by denitrifying bacteria, such as Pseudomonas, dissimilatory nitrate reduction from nitrate to ammonia by many bacteria including Enterobacteria, and annamox or anaerobic ammonium oxidation for conversion of nitrite and ammonium ion directly to molecular nitrogen by certain Planctomycetota. In the nitrogen cycle, eukaryotes are involved only in the energy-consuming assimilatory nitrate reduction. More details of organism groups responsible for each transformation step can be viewed from Taxonomy mapping.

Assimilatory nitrate reduction, nitrate => ammonia (module M00531, partly present):
(1) Nitrate => Nitrite. Nitrite + Acceptor + H2O <=> Nitrate + Reduced acceptor (R00798, EC 1.7.99.-). Catalysed by assimilatory nitrate reductase catalytic subunit: AVL56_03315.
(2) Nitrite => Ammonia. Ammonia + 3 NAD+ + 2 H2O <=> Nitrite + 3 NADH + 3 H+ (R00787, EC 1.7.1.15). Catalysed by nitrite reductase (NADH) large subunit: AVL56_03305; nitrite reductase (NADH) small subunit: AVL56_03310.
